One subsystem of BT (cumbof/muODE), a genome-scale metabolic model of an organism or community that the file does not name: 4 reactions and 6 genes.

- H2O + L-Methionine → NH3 + MTTL + 2-Oxobutyrate in the cytosol. L-methionine methanethiol-lyase (deaminating;2-oxobutanoate-forming) (EC 4.4.1.11), encoded by CP092641_1_246 or CP092641_1_4664.
- H2O + Selenomethionine ⇌ NH3 + 2-Oxobutyrate + Methaneselenol in the cytosol. Selenomethionine methanethiol-lyase (deaminating) (EC 4.4.1.1, 4.4.1.28), encoded by CP092641_1_2040 or CP092641_1_246 or CP092641_1_4132 or CP092641_1_4227 or CP092641_1_4664 or CP092641_1_4830.
- L-Methionine ⇌ MTTL + 2-Aminobut-2-enoate in the cytosol. L-methionine methanethiol-lyase (EC 4.4.1.11), encoded by CP092641_1_246 or CP092641_1_4664.
- H2O + 2-Aminobut-2-enoate → NH3 + 2-Oxobutyrate in the cytosol. 2-Aminobut-2-enoate aminohydrolase (spontaneous) (EC 4.4.1.1, 4.4.1.28), encoded by CP092641_1_2040 or CP092641_1_246 or CP092641_1_4132 or CP092641_1_4227 or CP092641_1_4664 or CP092641_1_4830.

Subsystem: dimethyl sulfide biosynthesis from methionine